One subsystem of blankName (saracardoso/Metabolic_Models), a genome-scale metabolic model of Homo sapiens: 32 reactions and 48 genes.

reaction | equation | compartment | EC | gene rule | PMID
MAR00712 | isocitrate + NADP+ => AKG + CO2 + NADPH | peroxisome | 1.1.1.42 | IDH1 or IDH2 | 15173171, 10521434
MAR03992 | 2 ferricytochrome B5 + NADH <=> 2 ferrocytochrome B5 + H+ + NAD+ | cytosol | 1.6.2.2 | CYB5R4 or CYB5R3 or CYB5R1 or CYB5R2 or CYB5R5 | 2500149, 6841358, 7294831, 8143727
MAR04228 | 3-hydroxyanthranilate + O2 => 2-amino-3-carboxymuconate semialdehyde + H+ | cytosol | 1.13.11.6 | HAAO | 12007609
MAR04263 | H2O + NAD+ => AMP + 2 H+ + nicotinamide D-ribonucleotide | cytosol | 3.6.1.22 | NUDT12 | - Closed in the default model.
MAR04259 | H2O + nicotinamide D-ribonucleotide => H+ + NH3 + nicotinate ribonucleotide | cytosol | 3.5.1.42 | - | 7021549 Closed in the default model.
MAR04252 | H2O + nicotinate ribonucleotide => nicotinate D-ribonucleoside + Pi | cytosol | 3.1.3.5 | ACP3 or NT5C2 or NT5C1A or NT5C3A or NT5C or NT5E or NT5C3B or RBAK or NT5C1B or NT5M or NT5C1B-RDH14 | 11690631, 17405878, 6284244, 7999131
MAR04253 | ATP + nicotinate D-ribonucleoside => ADP + H+ + nicotinate ribonucleotide | cytosol | - | NMRK2 or NMRK1 | - Closed in the default model.
MAR04254 | H+ + nicotinate + PRPP <=> nicotinate ribonucleotide + PPi | cytosol | 2.4.2.11 | NAPRT | 17604275
MAR04257 | ATP + H+ + nicotinate ribonucleotide => deamido-NAD + PPi | cytosol | 2.7.7.1, 2.7.7.18 | NMNAT2 or NMNAT3 or NMNAT1 | - Closed in the default model.
MAR04255 | deamido-NAD + H2O => AMP + 2 H+ + nicotinate ribonucleotide | cytosol | 3.6.1.22, 3.6.1.9 | NUDT12 or ENPP3 or ENPP1 | 11579996, 11946484 Closed in the default model.
MAR04260 | ATP + deamido-NAD + glutamine + H2O => AMP + glutamate + H+ + NAD+ + PPi | cytosol | 6.3.5.1 | NADSYN1 | 11947665, 12547821, 2107886
MAR04261 | ATP + deamido-NAD + NH3 => AMP + NAD+ + PPi | cytosol | 6.3.5.1 | NADSYN1 | - Closed in the default model.
MAR04662 | nicotinate D-ribonucleoside + Pi => H+ + nicotinate + ribose-1-phosphate | cytosol | 2.4.2.1 | PNP | 2301, 37803
MAR08791 | H+ + nicotinamide + ribose-1-phosphate <=> nicotinamide ribonucleoside + Pi | cytosol | 2.4.2.1 | PNP | -
MAR04265 | ATP + nicotinamide ribonucleoside => ADP + H+ + nicotinamide D-ribonucleotide | cytosol | 2.7.1.22 | NMRK2 or NMRK1 | -
MAR04262 | nicotinamide D-ribonucleotide + PPi <=> H+ + nicotinamide + PRPP | cytosol | 2.4.2.12 | NAMPT | 12555668, 1443581, 14612543, 4344987, 6176238
MAR07676 | nicotinamide + SAM => 1-methylnicotinamide + SAH | cytosol | 2.1.1.1 | NNMT | -
MAR04251 | 2 H+ + PRPP + quinolinate => CO2 + nicotinate ribonucleotide + PPi | cytosol | 2.4.2.19 | QPRT | 17868694
MAR04264 | H2O + nicotinamide D-ribonucleotide => nicotinamide ribonucleoside + Pi | cytosol | 3.1.3.5 | ACP3 or NT5C2 or NT5C1A or NT5C3A or NT5C or NT5E or NT5C3B or NT5C1B or NT5M or NT5C1B-RDH14 | - Closed in the default model.
Nicotinamide-Nucleotide Adenylyltransferase | ATP + H+ + nicotinamide D-ribonucleotide => NAD+ + PPi | cytosol | 2.7.4.6 | NMNAT2 or NMNAT3 | -
MAR04267 | ATP + H+ + nicotinamide D-ribonucleotide => NAD+ + PPi | mitochondria | 2.7.7.1 | NMNAT2 or NMNAT3 or NMNAT1 | - Closed in the default model.
MAR04269 | ATP + NAD+ => ADP + H+ + NADP+ | cytosol | 2.7.1.23 | NADK or NADK2 | 11594753
MAR04270 | H2O + NADP+ => NAD+ + Pi | cytosol | 3.1.3.2 | ACP3 or ACP5 or ACP4 or ACP1 or PXYLP1 or ACP6 or ACP7 | - Closed in the default model.
MAR04276 | ATP + H+ + nicotinate ribonucleotide <=> deamido-NAD + PPi | nucleus | 2.7.7.1 | NMNAT1 | -
MAR04278 | ATP + deamido-NAD + NH3 => AMP + NAD+ + PPi | nucleus | 6.3.5.1 | NADSYN1 | - Closed in the default model.
MAR07142 | H2O + NAD+ => ADP-ribose + H+ + nicotinamide | extracellular | 3.2.2.5 | CD38 or BST1 | - Closed in the default model.
MAR07143 | H2O + NAD+ => ADP-ribose + H+ + nicotinamide | cytosol | 3.2.2.5 | CD38 or BST1 | - Closed in the default model.
MAR07623 | [protein]-L-arginine + NAD+ => [protein]-omega-N-(ADP-D-ribosyl)-L-arginine + H+ + nicotinamide | cytosol | 2.4.2.31 | SIRT6 or ART4 or ART1 or ART3 or ART5 | -
MAR07625 | [protein]-L-arginine + H2O + NAD+ => [protein] + H+ + N(omega)-(ADP-D-ribosyl)-L-arginine + nicotinamide | cytosol | 2.4.2.31 | SIRT6 or ART4 or ART1 or ART3 or ART5 | -
MAR07627 | H2O + NADP+ => ADP-ribose-2-phosphate + H+ + nicotinamide | cytosol | 3.2.2.5 | CD38 or BST1 | - Closed in the default model.
MAR08788 | H2O + NADP+ => ADP-ribose-2-phosphate + H+ + nicotinamide | extracellular | 3.2.2.5 | CD38 or BST1 | -
MAR08790 | ATP + H+ + nicotinamide D-ribonucleotide => NAD+ + PPi | nucleus | 2.7.7.1 | NMNAT1 | -

Genes: IDH1, IDH2, CYB5R4, CYB5R3, CYB5R1, CYB5R2, CYB5R5, HAAO, QPRT, ACP3, NT5C2, NT5C1A, NT5C3A, NT5C, NT5E, NT5C3B, RBAK, NT5C1B, NT5M, NT5C1B-RDH14, NMRK2, NMRK1, NAPRT, NUDT12, ENPP3, ENPP1, NMNAT2, NMNAT3, NMNAT1, NADSYN1, NAMPT, NADK, NADK2, ACP5, ACP4, ACP1, PXYLP1, ACP6, ACP7, PNP, CD38, BST1, SIRT6, ART4, ART1, ART3, ART5, NNMT

Subsystem: Nicotinate and nicotinamide metabolism